Aminosugar metabolism in Lactobacillus iners LactinV 09V1 c
Subsystem of AGORA2 Lactobacillus iners LactinV 09V1 c, a genome-scale metabolic model of Lactobacillus iners LactinV 09V1 c, version 2.01. It holds 10 reactions and 9 genes.
Reactions are grouped by the subsystem they have in other AGORA2 strains.

1. N-Acetylneuraminate 9-Phosphate Pyruvate-Lyase (Pyruvate-Phosphorylating) (ACNAM9PL), EC 2.5.1.57
   N-acetyl-D-mannosamine 6-phosphate(2-) + H2O + Phosphoenolpyruvate -> N-Acetylneuraminate 9-phosphate + phosphate  (cytoplasm)
   Genes: metK [WP_006729004.1]

2. UDPglucosamine 4-epimerase (G4E)
   UDP-glucosamine <-> UDP-galactosamine  (cytoplasm)
   Genes: HMPREF9213_RS00645

3. Glutamine-Fructose-6-Phosphate Transaminase (GF6PTA), EC 2.6.1.16
   D-Fructose 6-phosphate + L-glutamine -> D-Glucosamine 6-phosphate + L-glutamate  (cytoplasm)
   Genes: 879299.3.95.peg

4. UDP-N-Acetylglucosamine Diphosphorylase (UAGDP), EC 2.7.7.23
   N-Acetyl-D-glucosamine 1-phosphate + H+ + UTP -> Diphosphate + UDP-N-acetyl-alpha-D-glucosamine(2-)  (cytoplasm)
   Genes: 879299.3.551_5_4.peg

5. UDP-N-acetylglucosamine 2-epimerase (UAG2E), EC 5.1.3.14
   UDP-N-acetyl-alpha-D-glucosamine(2-) <-> UDP-N-acetyl-D-mannosamine  (cytoplasm)
   Genes: wecB [WP_006731650.1] or HMPREF9213_RS04120

6. beta-1,4-N-acetylmannosaminyltransferase (UACMAMAT), EC 2.4.1.187
   UDP-N-acetyl-D-mannosamine + Undecaprenyl diphospho N-acetyl-glucosamine <-> N-Acetyl-beta-D-mannosaminyl-1,4-N-acetyl-D- glucosaminyldiphosphoundecaprenol + H+ + UDP  (cytoplasm)
   Genes: HMPREF9213_RS00840

7. UDP-N-acetyl-D-glucosamine 2-epimerase (Hydrolysis) (UAG2EMA), EC 3.2.1.183, 5.1.3.14, 5.1.3.7
   H2O + UDP-N-acetyl-alpha-D-glucosamine(2-) <-> N-acetyl-D-mannosamine + H+ + UDP  (cytoplasm)
   Genes: wecB [WP_006731650.1] or HMPREF9213_RS04120

8. N-acetylneuraminate synthase (ACNAMS), EC 2.5.1.56, 4.1.3.19
   N-acetyl-D-mannosamine + H2O + Phosphoenolpyruvate -> N-acetylneuraminate + phosphate  (cytoplasm)
   Genes: metK [WP_006729004.1]

9. UDP-N-Acetylglucosamine 4-Epimerase (UAG4E), EC 5.1.3.7
   UDP-N-acetyl-alpha-D-glucosamine(2-) <-> UDP-N-acetyl-D-galactosamine(2-)  (cytoplasm)
   Genes: HMPREF9213_RS00645

10. UDP-N-acetylglucosamine 1-carboxyvinyltransferase (EC 2.5.1.7) (UAGCVT_r)
   Phosphoenolpyruvate + UDP-N-acetyl-alpha-D-glucosamine(2-) <-> phosphate + UDP-N-acetyl-3-O-(1-carboxyvinyl)-D-glucosamine  (cytoplasm)
   Genes: HMPREF9213_RS03345 or G6Z82_RS00580 [WP_006730290.1]